bin32.fa_assembly.RAST.mdl (vicru93/Community-scale-metabolic-modelling-in-AD): Reactions with no subsystem
Organism: an organism or community that the file does not name
73 reactions and 253 genes.

- ATP + CoA + fa6 => PPi + AMP + fa6coa in the cytosol. FACOAL160(ISO) (EC 6.2.1.3), encoded by bin32.fa_assembly.RAST.CDS.2561_mRNA and bin32.fa_assembly.RAST.CDS.1878 and bin32.fa_assembly.RAST.CDS.1665_mRNA and bin32.fa_assembly.RAST.CDS.2561 and bin32.fa_assembly.RAST.CDS.1665 and bin32.fa_assembly.RAST.CDS.1878_mRNA.
- CoA + Myristoyl-ACP <=> Myristoyl-CoA + ACP in the cytosol. [Acyl-carrier-protein] acetyltransferase, encoded by bin32.fa_assembly.RAST.CDS.2234 and bin32.fa_assembly.RAST.CDS.2234_mRNA.
- 0.0121667 DNA + 0.544167 Protein + 0.191167 mRNA + 0.00160004 CoA + 0.00160004 ACP + 0.00160004 NAD + 0.00160004 NADP + 0.00160004 K+ + 0.00160004 Mg + 0.00160004 fe3 + 0.00160004 Ca2+ + 0.00160004 Cl- + 0.00160004 Co2+ + 0.00160004 Cu2+ + 0.00160004 FAD + 0.00160004 Fe2+ + 0.00160004 Mn2+ + 0.00160004 Sulfate + 0.00160004 Zn2+ + 0.00160004 Pyridoxal phosphate + 0.00160004 Riboflavin + 0.00160004 S-Adenosyl-L-methionine + 0.00160004 10-Formyltetrahydrofolate + 0.00160004 Tetrahydrofolate + 0.00160004 5-Methyltetrahydrofolate + 0.00160004 GSH + 0.00160004 Heme + 0.00160004 Siroheme + 0.00160004 Spermidine + 0.00160004 Putrescine + 0.00160004 TPP + 0.00160004 Ubiquinone-8 + 0.00160004 2-Demethylmenaquinone 8 + 0.00160004 Menaquinone 8 + 0.00160004 Calomide + 0.0248035 Stearoylcardiolipin (B. subtilis) + 0.0248035 Phosphatidylglycerol dioctadecanoyl + 0.0248035 phosphatidylethanolamine dioctadecanoyl + 0.0320793 Lauroyl-KDO2-lipid IV(A) + 0.0320793 Bactoprenyl diphosphate + 0.0320793 Peptidoglycan polymer (n subunits) + 40 ATP + 40 H2O => 0.00160004 apo-ACP + 39.9984 Phosphate + 0.00160004 Dimethylbenzimidazole + 0.00160004 Cobinamide + 0.0320793 Peptidoglycan polymer (n-1 subunits) + 40 ADP + 40 H+ + Biomass in the cytosol. GramNegativeBiomass, no gene assigned.
- Undecaprenyl-diphospho-N-acetylmuramoyl--N-acetylglucosamine-L-ala-D-glu-meso-2-6-diaminopimeloyl-D-ala-D-ala + Peptidoglycan polymer (n-1 subunits) <=> Bactoprenyl diphosphate + Peptidoglycan polymer (n subunits) in the cytosol. Peptidoglycan subunit synthesis, encoded by bin32.fa_assembly.RAST.CDS.266 and bin32.fa_assembly.RAST.CDS.972 and bin32.fa_assembly.RAST.CDS.673 and bin32.fa_assembly.RAST.CDS.2579.
- CTP + 1,2-diisohexadecanoyl-sn-glycerol 3-phosphate => PPi + H+ + CDP-1,2-diisohexadecanoylglycerol in the cytosol. isohexadecanoyl-phosphatidate cytidylyltransferase (EC 2.7.7.41), encoded by bin32.fa_assembly.RAST.CDS.2508_mRNA and bin32.fa_assembly.RAST.CDS.2508.
- Glycerol-3-phosphate + CDP-1,2-diisohexadecanoylglycerol <=> CMP + Diisohexadecanoylphosphatidylglycerophosphate in the cytosol. isohexadecanoyl-CDPdiacylglycerol:sn-glycerol-3-phosphate 3-phosphatidyltransferase (EC 2.7.8.5), encoded by bin32.fa_assembly.RAST.CDS.1965 and bin32.fa_assembly.RAST.CDS.1965_mRNA.
- S-Adenosyl-L-methionine + Tetrahydropteroyltri-L-glutamate => S-Adenosyl-homocysteine + H+ + 5-Methyltetrahydropteroyltri-L-glutamate in the cytosol. Methyltransferase (EC 2.1.1.-), encoded by bin32.fa_assembly.RAST.CDS.236 and bin32.fa_assembly.RAST.CDS.236_mRNA.
- H2O + Gly-Phe <=> Glycine + L-Phenylalanine in the cytosol. Gly-Phe aminopeptidase (EC 3.4.11.2), encoded by (bin32.fa_assembly.RAST.CDS.1027 and bin32.fa_assembly.RAST.CDS.577 and bin32.fa_assembly.RAST.CDS.1027_mRNA and bin32.fa_assembly.RAST.CDS.577_mRNA) or (bin32.fa_assembly.RAST.CDS.1065_mRNA and bin32.fa_assembly.RAST.CDS.1065).
- H2O + L-alanylglycine <=> Glycine + L-Alanine in the cytosol. aminopeptidase (EC 3.4.13.18), encoded by (bin32.fa_assembly.RAST.CDS.1027 and bin32.fa_assembly.RAST.CDS.577 and bin32.fa_assembly.RAST.CDS.1027_mRNA and bin32.fa_assembly.RAST.CDS.577_mRNA) or (bin32.fa_assembly.RAST.CDS.1065_mRNA and bin32.fa_assembly.RAST.CDS.1065).
- H2O + Gly-Tyr <=> Glycine + L-Tyrosine in the cytosol. Gly-Try aminopeptidase (EC 3.4.11.2), encoded by (bin32.fa_assembly.RAST.CDS.1027 and bin32.fa_assembly.RAST.CDS.577 and bin32.fa_assembly.RAST.CDS.1027_mRNA and bin32.fa_assembly.RAST.CDS.577_mRNA) or (bin32.fa_assembly.RAST.CDS.1065_mRNA and bin32.fa_assembly.RAST.CDS.1065).
- H2O + Gly-Gln <=> Glycine + L-Glutamine in the cytosol. aminopeptidase (EC 3.4.13.18), encoded by (bin32.fa_assembly.RAST.CDS.1027 and bin32.fa_assembly.RAST.CDS.577 and bin32.fa_assembly.RAST.CDS.1027_mRNA and bin32.fa_assembly.RAST.CDS.577_mRNA) or (bin32.fa_assembly.RAST.CDS.1065_mRNA and bin32.fa_assembly.RAST.CDS.1065).
- H2O + Gly-Cys <=> Glycine + L-Cysteine in the cytosol. Gly-Cys aminopeptidase (EC 3.4.11.2), encoded by (bin32.fa_assembly.RAST.CDS.1027 and bin32.fa_assembly.RAST.CDS.577 and bin32.fa_assembly.RAST.CDS.1027_mRNA and bin32.fa_assembly.RAST.CDS.577_mRNA) or (bin32.fa_assembly.RAST.CDS.1065_mRNA and bin32.fa_assembly.RAST.CDS.1065).
- 0.388589 L-Glutamate + 27.685 H2O + 35.595 ATP + 0.904338 Glycine + 0.759012 L-Alanine + 0.506271 L-Lysine + 0.356206 L-Aspartate + 0.437557 L-Arginine + 0.388589 L-Glutamine + 0.318295 L-Serine + 0.226677 L-Methionine + 0.0837204 L-Tryptophan + 0.274066 L-Phenylalanine + 0.21404 L-Tyrosine + 0.135058 L-Cysteine + 0.665814 L-Leucine + 0.140587 L-Histidine + 0.326983 L-Proline + 0.356206 L-Asparagine + 0.624744 L-Valine + 0.374372 L-Threonine + 0.428869 L-Isoleucine => Protein + 35.595 ADP + 35.595 Phosphate + 35.595 H+ in the cytosol. Protein synthesis (B. subtilis), encoded by bin32.fa_assembly.RAST.CDS.974 and bin32.fa_assembly.RAST.CDS.2065 and bin32.fa_assembly.RAST.CDS.1790 and bin32.fa_assembly.RAST.CDS.1410 and bin32.fa_assembly.RAST.CDS.1804_mRNA and bin32.fa_assembly.RAST.CDS.1393 and bin32.fa_assembly.RAST.CDS.2197 and bin32.fa_assembly.RAST.CDS.2497 and bin32.fa_assembly.RAST.CDS.626_mRNA and bin32.fa_assembly.RAST.CDS.2501_mRNA and bin32.fa_assembly.RAST.CDS.1456 and bin32.fa_assembly.RAST.CDS.151_mRNA and bin32.fa_assembly.RAST.CDS.1789_mRNA and bin32.fa_assembly.RAST.CDS.1457_mRNA and bin32.fa_assembly.RAST.CDS.2359 and bin32.fa_assembly.RAST.CDS.1605 and bin32.fa_assembly.RAST.CDS.309_mRNA and bin32.fa_assembly.RAST.CDS.2063_mRNA and bin32.fa_assembly.RAST.CDS.1559 and bin32.fa_assembly.RAST.CDS.1858 and bin32.fa_assembly.RAST.CDS.260 and bin32.fa_assembly.RAST.CDS.1702 and bin32.fa_assembly.RAST.CDS.1702_mRNA and bin32.fa_assembly.RAST.CDS.2220_mRNA and bin32.fa_assembly.RAST.CDS.2612 and bin32.fa_assembly.RAST.CDS.2009 and bin32.fa_assembly.RAST.CDS.1786 and bin32.fa_assembly.RAST.CDS.2458 and bin32.fa_assembly.RAST.CDS.1537 and bin32.fa_assembly.RAST.CDS.1456_mRNA and bin32.fa_assembly.RAST.CDS.1912 and bin32.fa_assembly.RAST.CDS.970 and bin32.fa_assembly.RAST.CDS.288 and bin32.fa_assembly.RAST.CDS.2638 and bin32.fa_assembly.RAST.CDS.2501 and bin32.fa_assembly.RAST.CDS.1786_mRNA and bin32.fa_assembly.RAST.CDS.1431 and bin32.fa_assembly.RAST.CDS.2112_mRNA and bin32.fa_assembly.RAST.CDS.1292 and bin32.fa_assembly.RAST.CDS.188 and bin32.fa_assembly.RAST.CDS.626 and bin32.fa_assembly.RAST.CDS.1784 and bin32.fa_assembly.RAST.CDS.459_mRNA and bin32.fa_assembly.RAST.CDS.430 and bin32.fa_assembly.RAST.CDS.143 and bin32.fa_assembly.RAST.CDS.2638_mRNA and bin32.fa_assembly.RAST.CDS.2112 and bin32.fa_assembly.RAST.CDS.1790_mRNA and bin32.fa_assembly.RAST.CDS.1788_mRNA and bin32.fa_assembly.RAST.CDS.1785 and bin32.fa_assembly.RAST.CDS.1605_mRNA and bin32.fa_assembly.RAST.CDS.310_mRNA and bin32.fa_assembly.RAST.CDS.1457 and bin32.fa_assembly.RAST.CDS.1788 and bin32.fa_assembly.RAST.CDS.1350 and bin32.fa_assembly.RAST.CDS.1785_mRNA and bin32.fa_assembly.RAST.CDS.1504 and bin32.fa_assembly.RAST.CDS.1782_mRNA and bin32.fa_assembly.RAST.CDS.974_mRNA and bin32.fa_assembly.RAST.CDS.2065_mRNA and bin32.fa_assembly.RAST.CDS.151 and bin32.fa_assembly.RAST.CDS.310 and bin32.fa_assembly.RAST.CDS.260_mRNA and bin32.fa_assembly.RAST.CDS.1782 and bin32.fa_assembly.RAST.CDS.1393_mRNA and bin32.fa_assembly.RAST.CDS.2636 and bin32.fa_assembly.RAST.CDS.402_mRNA and bin32.fa_assembly.RAST.CDS.607 and bin32.fa_assembly.RAST.CDS.1431_mRNA and bin32.fa_assembly.RAST.CDS.1781_mRNA and bin32.fa_assembly.RAST.CDS.362_mRNA and bin32.fa_assembly.RAST.CDS.152 and bin32.fa_assembly.RAST.CDS.1338 and bin32.fa_assembly.RAST.CDS.2221_mRNA and bin32.fa_assembly.RAST.CDS.736 and bin32.fa_assembly.RAST.CDS.2084_mRNA and bin32.fa_assembly.RAST.CDS.736_mRNA and bin32.fa_assembly.RAST.CDS.288_mRNA and bin32.fa_assembly.RAST.CDS.277 and bin32.fa_assembly.RAST.CDS.2063 and bin32.fa_assembly.RAST.CDS.2064 and bin32.fa_assembly.RAST.CDS.2084 and bin32.fa_assembly.RAST.CDS.2497_mRNA and bin32.fa_assembly.RAST.CDS.2564_mRNA and bin32.fa_assembly.RAST.CDS.1789 and bin32.fa_assembly.RAST.CDS.309 and bin32.fa_assembly.RAST.CDS.402 and bin32.fa_assembly.RAST.CDS.2197_mRNA and bin32.fa_assembly.RAST.CDS.1701_mRNA and bin32.fa_assembly.RAST.CDS.2221 and bin32.fa_assembly.RAST.CDS.1783 and bin32.fa_assembly.RAST.CDS.2064_mRNA and bin32.fa_assembly.RAST.CDS.1338_mRNA and bin32.fa_assembly.RAST.CDS.1791_mRNA and bin32.fa_assembly.RAST.CDS.1292_mRNA and bin32.fa_assembly.RAST.CDS.2253_mRNA and bin32.fa_assembly.RAST.CDS.1781 and bin32.fa_assembly.RAST.CDS.2511 and bin32.fa_assembly.RAST.CDS.459 and bin32.fa_assembly.RAST.CDS.152_mRNA and bin32.fa_assembly.RAST.CDS.362 and bin32.fa_assembly.RAST.CDS.1537_mRNA and bin32.fa_assembly.RAST.CDS.1783_mRNA and bin32.fa_assembly.RAST.CDS.188_mRNA and bin32.fa_assembly.RAST.CDS.143_mRNA and bin32.fa_assembly.RAST.CDS.1505 and bin32.fa_assembly.RAST.CDS.1791 and bin32.fa_assembly.RAST.CDS.2220 and bin32.fa_assembly.RAST.CDS.1410_mRNA and bin32.fa_assembly.RAST.CDS.2253 and bin32.fa_assembly.RAST.CDS.1784_mRNA and bin32.fa_assembly.RAST.CDS.277_mRNA and bin32.fa_assembly.RAST.CDS.607_mRNA and bin32.fa_assembly.RAST.CDS.1121_mRNA and bin32.fa_assembly.RAST.CDS.2564 and bin32.fa_assembly.RAST.CDS.1121 and bin32.fa_assembly.RAST.CDS.1701 and bin32.fa_assembly.RAST.CDS.1804.
- H2O + Gly-Leu <=> Glycine + L-Leucine in the cytosol. Gly-Leu aminopeptidase (EC 3.4.11.2), encoded by (bin32.fa_assembly.RAST.CDS.1027 and bin32.fa_assembly.RAST.CDS.577 and bin32.fa_assembly.RAST.CDS.1027_mRNA and bin32.fa_assembly.RAST.CDS.577_mRNA) or (bin32.fa_assembly.RAST.CDS.1065_mRNA and bin32.fa_assembly.RAST.CDS.1065).
- H2O + Gly-Met <=> Glycine + L-Methionine in the cytosol. aminopeptidase (EC 3.4.13.18), encoded by (bin32.fa_assembly.RAST.CDS.1027 and bin32.fa_assembly.RAST.CDS.577 and bin32.fa_assembly.RAST.CDS.1027_mRNA and bin32.fa_assembly.RAST.CDS.577_mRNA) or (bin32.fa_assembly.RAST.CDS.1065_mRNA and bin32.fa_assembly.RAST.CDS.1065).
- H2O + gly-asn-L <=> Glycine + L-Asparagine in the cytosol. methionyl aminopeptidase, encoded by (bin32.fa_assembly.RAST.CDS.1027 and bin32.fa_assembly.RAST.CDS.577 and bin32.fa_assembly.RAST.CDS.1027_mRNA and bin32.fa_assembly.RAST.CDS.577_mRNA) or (bin32.fa_assembly.RAST.CDS.1065_mRNA and bin32.fa_assembly.RAST.CDS.1065).
- H2O + H+ + met-L-ala-L <=> L-Alanine + L-Methionine in the cytosol. methionyl aminopeptidase, encoded by (bin32.fa_assembly.RAST.CDS.1027 and bin32.fa_assembly.RAST.CDS.577 and bin32.fa_assembly.RAST.CDS.1027_mRNA and bin32.fa_assembly.RAST.CDS.577_mRNA) or (bin32.fa_assembly.RAST.CDS.1065_mRNA and bin32.fa_assembly.RAST.CDS.1065).
- H2O + ala-L-Thr-L <=> L-Alanine + L-Threonine in the cytosol. methionyl aminopeptidase, encoded by (bin32.fa_assembly.RAST.CDS.1027 and bin32.fa_assembly.RAST.CDS.577 and bin32.fa_assembly.RAST.CDS.1027_mRNA and bin32.fa_assembly.RAST.CDS.577_mRNA) or (bin32.fa_assembly.RAST.CDS.1065_mRNA and bin32.fa_assembly.RAST.CDS.1065).
- H2O + Ala-Gln <=> L-Alanine + L-Glutamine in the cytosol. aminopeptidase (EC 3.4.13.18), encoded by bin32.fa_assembly.RAST.CDS.1065_mRNA and bin32.fa_assembly.RAST.CDS.1065.
- H2O + ala-L-glu-L <=> L-Glutamate + L-Alanine in the cytosol. methionyl aminopeptidase, encoded by (bin32.fa_assembly.RAST.CDS.1027 and bin32.fa_assembly.RAST.CDS.577 and bin32.fa_assembly.RAST.CDS.1027_mRNA and bin32.fa_assembly.RAST.CDS.577_mRNA) or (bin32.fa_assembly.RAST.CDS.1065_mRNA and bin32.fa_assembly.RAST.CDS.1065).
- H2O + ala-L-asp-L <=> L-Alanine + L-Aspartate in the cytosol. aminopeptidase (EC 3.4.13.18), encoded by (bin32.fa_assembly.RAST.CDS.1027 and bin32.fa_assembly.RAST.CDS.577 and bin32.fa_assembly.RAST.CDS.1027_mRNA and bin32.fa_assembly.RAST.CDS.577_mRNA) or (bin32.fa_assembly.RAST.CDS.1065_mRNA and bin32.fa_assembly.RAST.CDS.1065).
- H2O + Ala-His <=> L-Alanine + L-Histidine in the cytosol. aminopeptidase (EC 3.4.13.18), encoded by (bin32.fa_assembly.RAST.CDS.1027 and bin32.fa_assembly.RAST.CDS.577 and bin32.fa_assembly.RAST.CDS.1027_mRNA and bin32.fa_assembly.RAST.CDS.577_mRNA) or (bin32.fa_assembly.RAST.CDS.1065_mRNA and bin32.fa_assembly.RAST.CDS.1065).
- 5-methyl-3-hydroxy-hexanoyl-ACP <=> H2O + 5-methyl-trans-hex-2-enoyl-ACP in the cytosol. 5-methyl-3-hydroxy-hexanoyl-ACP hydro-lyase (EC 4.2.1.0), encoded by bin32.fa_assembly.RAST.CDS.728 and bin32.fa_assembly.RAST.CDS.727_mRNA and bin32.fa_assembly.RAST.CDS.727 and bin32.fa_assembly.RAST.CDS.728_mRNA.
- 7-methyl-3-hydroxy-octanoyl-ACP <=> H2O + 7-methyl-trans-oct-2-enoyl-ACP in the cytosol. 7-methyl-3-hydroxy-octanoyl-ACP hydro-lyase (EC 4.2.1.0), encoded by bin32.fa_assembly.RAST.CDS.728 and bin32.fa_assembly.RAST.CDS.727_mRNA and bin32.fa_assembly.RAST.CDS.727 and bin32.fa_assembly.RAST.CDS.728_mRNA.
- Pyruvate + UTP => UDP + Phosphoenolpyruvate + H+ in the cytosol. UTP:pyruvate 2-O-phosphotransferase (EC 2.7.1.40), encoded by bin32.fa_assembly.RAST.CDS.2611_mRNA and bin32.fa_assembly.RAST.CDS.2611.
- NAD + TTP => NADP + H+ + dTDP in the cytosol. NAD kinase (dTTP) (EC 2.7.1.23), encoded by bin32.fa_assembly.RAST.CDS.1739_mRNA and bin32.fa_assembly.RAST.CDS.1739.
- H2O + gly-pro-L => Glycine + L-Proline in the cytosol. methionyl aminopeptidase, encoded by (bin32.fa_assembly.RAST.CDS.1027 and bin32.fa_assembly.RAST.CDS.577 and bin32.fa_assembly.RAST.CDS.1027_mRNA and bin32.fa_assembly.RAST.CDS.577_mRNA) or (bin32.fa_assembly.RAST.CDS.1065_mRNA and bin32.fa_assembly.RAST.CDS.1065).
- ATP + CoA + fa4 => PPi + AMP + fa4coa in the cytosol. FACOAL150(anteiso) (EC 6.2.1.3), encoded by bin32.fa_assembly.RAST.CDS.2561_mRNA and bin32.fa_assembly.RAST.CDS.1878 and bin32.fa_assembly.RAST.CDS.1665_mRNA and bin32.fa_assembly.RAST.CDS.2561 and bin32.fa_assembly.RAST.CDS.1665 and bin32.fa_assembly.RAST.CDS.1878_mRNA.
- CTP + 1,2-diisotetradecanoyl-sn-glycerol 3-phosphate => PPi + H+ + CDP-1,2-diisotetradecanoylglycerol in the cytosol. isotetradecanoyl-phosphatidate cytidylyltransferase (EC 2.7.7.41), encoded by bin32.fa_assembly.RAST.CDS.2508_mRNA and bin32.fa_assembly.RAST.CDS.2508.
- Glycerol-3-phosphate + CDP-1,2-diisotetradecanoylglycerol <=> CMP + Diisotetradecanoylphosphatidylglycerophosphate in the cytosol. isotetradecanoyl-CDPdiacylglycerol:sn-glycerol-3-phosphate 3-phosphatidyltransferase (EC 2.7.8.5), encoded by bin32.fa_assembly.RAST.CDS.1965 and bin32.fa_assembly.RAST.CDS.1965_mRNA.
- Acetyl-CoA + Carboxybiotin-carboxyl-carrier protein => Malonyl-CoA + Holo-[carboxylase] in the cytosol. Acetyl-CoA:carbon-dioxide ligase (ADP-forming) (EC 6.4.1.2), encoded by bin32.fa_assembly.RAST.CDS.2114_mRNA and bin32.fa_assembly.RAST.CDS.1450_mRNA and bin32.fa_assembly.RAST.CDS.2423 and bin32.fa_assembly.RAST.CDS.2423_mRNA and bin32.fa_assembly.RAST.CDS.2114 and bin32.fa_assembly.RAST.CDS.1450.
- 11-methyl-3-hydroxy-dodecanoyl-ACP <=> H2O + 11-methyl-trans-dodec-2-enoyl-ACP in the cytosol. 11-methyl-3-hydroxy-dodecanoyl-ACP hydro-lyase (EC 4.2.1.0), encoded by bin32.fa_assembly.RAST.CDS.728 and bin32.fa_assembly.RAST.CDS.727_mRNA and bin32.fa_assembly.RAST.CDS.727 and bin32.fa_assembly.RAST.CDS.728_mRNA.
- 14-methyl-3-hydroxy-hexa-decanoyl-ACP <=> H2O + 14-methyl-trans-hexa-dec-2-enoyl-ACP in the cytosol. 14-methyl-3-hydroxy-hexa-decanoyl-ACP hydro-lyase (EC 4.2.1.0), encoded by bin32.fa_assembly.RAST.CDS.728 and bin32.fa_assembly.RAST.CDS.727_mRNA and bin32.fa_assembly.RAST.CDS.727 and bin32.fa_assembly.RAST.CDS.728_mRNA.
- H2O + NAD + Aminoacetaldehyde => NADH + Glycine + 2 H+ in the cytosol. aldehyde dehydrogenase (aminoacetaldehyde, NAD), encoded by bin32.fa_assembly.RAST.CDS.2000_mRNA and bin32.fa_assembly.RAST.CDS.2000.
- H2O + Ala-Leu => L-Alanine + L-Leucine in the cytosol. aminopeptidase (EC 3.4.13.18), encoded by (bin32.fa_assembly.RAST.CDS.1027 and bin32.fa_assembly.RAST.CDS.577 and bin32.fa_assembly.RAST.CDS.1027_mRNA and bin32.fa_assembly.RAST.CDS.577_mRNA) or (bin32.fa_assembly.RAST.CDS.1065_mRNA and bin32.fa_assembly.RAST.CDS.1065).
- Pyruvate + CTP => Phosphoenolpyruvate + H+ + CDP in the cytosol. CTP:pyruvate 2-O-phosphotransferase (EC 2.7.1.40), encoded by bin32.fa_assembly.RAST.CDS.2611_mRNA and bin32.fa_assembly.RAST.CDS.2611.
- 15-methyl-3-hydroxy-hexa-decanoyl-ACP <=> H2O + 15-methyl-trans-hexa-dec-2-enoyl-ACP in the cytosol. 15-methyl-3-hydroxy-hexa-decanoyl-ACP hydro-lyase (EC 4.2.1.0), encoded by bin32.fa_assembly.RAST.CDS.728 and bin32.fa_assembly.RAST.CDS.727_mRNA and bin32.fa_assembly.RAST.CDS.727 and bin32.fa_assembly.RAST.CDS.728_mRNA.
- ATP + CoA + fa12 => PPi + AMP + fa12coa in the cytosol. FACOAL170(anteiso) (EC 6.2.1.3), encoded by bin32.fa_assembly.RAST.CDS.2561_mRNA and bin32.fa_assembly.RAST.CDS.1878 and bin32.fa_assembly.RAST.CDS.1665_mRNA and bin32.fa_assembly.RAST.CDS.2561 and bin32.fa_assembly.RAST.CDS.1665 and bin32.fa_assembly.RAST.CDS.1878_mRNA.
- CTP + 1,2-dianteisopentadecanoyl-sn-glycerol 3-phosphate => PPi + H+ + CDP-1,2-dianteisopentadecanoylglycerol in the cytosol. anteisopentadecanoyl-phosphatidate cytidylyltransferase (EC 2.7.7.41), encoded by bin32.fa_assembly.RAST.CDS.2508_mRNA and bin32.fa_assembly.RAST.CDS.2508.
- Glycerol-3-phosphate + CDP-1,2-dianteisopentadecanoylglycerol <=> CMP + Dianteisopentadecanoylphosphatidylglycerophosphate in the cytosol. anteisopentadecanoyl-CDPdiacylglycerol:sn-glycerol-3-phosphate 3-phosphatidyltransferase (EC 2.7.8.5), encoded by bin32.fa_assembly.RAST.CDS.1965 and bin32.fa_assembly.RAST.CDS.1965_mRNA.
- CTP + 1,2-dianteisoheptadecanoyl-sn-glycerol 3-phosphate => PPi + H+ + CDP-1,2-dianteisoheptadecanoylglycerol in the cytosol. anteisoheptadecanoyl-phosphatidate cytidylyltransferase (EC 2.7.7.41), encoded by bin32.fa_assembly.RAST.CDS.2508_mRNA and bin32.fa_assembly.RAST.CDS.2508.
- Glycerol-3-phosphate + CDP-1,2-dianteisoheptadecanoylglycerol <=> CMP + Dianteisoheptadecanoylphosphatidylglycerophosphate in the cytosol. anteisoheptadecanoyl-CDPdiacylglycerol:sn-glycerol-3-phosphate 3-phosphatidyltransferase (EC 2.7.8.5), encoded by bin32.fa_assembly.RAST.CDS.1965 and bin32.fa_assembly.RAST.CDS.1965_mRNA.
- 10-methyl-3-hydroxy-dodecanoyl-ACP <=> H2O + 10-methyl-trans-dodec-2-enoyl-ACP in the cytosol. 10-methyl-3-hydroxy-dodecanoyl-ACP hydro-lyase (EC 4.2.1.0), encoded by bin32.fa_assembly.RAST.CDS.728 and bin32.fa_assembly.RAST.CDS.727_mRNA and bin32.fa_assembly.RAST.CDS.727 and bin32.fa_assembly.RAST.CDS.728_mRNA.
- hexadecanoyl-acp + Malonyl-acyl-carrierprotein- => CO2 + ACP + 3-Oxooctodecanoyl-ACP in the cytosol. 3-Oxooctodecanoyl-ACP:malonyl-[acyl-carrier-protein] C-acyltransferase (decarboxylating) (EC 2.3.1.0), encoded by (bin32.fa_assembly.RAST.CDS.729_mRNA and bin32.fa_assembly.RAST.CDS.729) or bin32.fa_assembly.RAST.CDS.956.
- 0.516638 dATP + 0.516638 dGTP + 0.516638 dCTP + 0.516638 TTP => DNA + 2.06655 PPi in the cytosol. DNA synthesis, encoded by bin32.fa_assembly.RAST.CDS.1618 and bin32.fa_assembly.RAST.CDS.1022_mRNA and bin32.fa_assembly.RAST.CDS.1606_mRNA and bin32.fa_assembly.RAST.CDS.314 and bin32.fa_assembly.RAST.CDS.891 and bin32.fa_assembly.RAST.CDS.445_mRNA and bin32.fa_assembly.RAST.CDS.1023_mRNA and bin32.fa_assembly.RAST.CDS.1606 and bin32.fa_assembly.RAST.CDS.65_mRNA and bin32.fa_assembly.RAST.CDS.314_mRNA and bin32.fa_assembly.RAST.CDS.1618_mRNA and bin32.fa_assembly.RAST.CDS.291_mRNA and bin32.fa_assembly.RAST.CDS.65 and bin32.fa_assembly.RAST.CDS.2262 and bin32.fa_assembly.RAST.CDS.445 and bin32.fa_assembly.RAST.CDS.887 and bin32.fa_assembly.RAST.CDS.1022 and bin32.fa_assembly.RAST.CDS.1501_mRNA and bin32.fa_assembly.RAST.CDS.890_mRNA and bin32.fa_assembly.RAST.CDS.889_mRNA and bin32.fa_assembly.RAST.CDS.291 and bin32.fa_assembly.RAST.CDS.887_mRNA and bin32.fa_assembly.RAST.CDS.2635 and bin32.fa_assembly.RAST.CDS.1750_mRNA and bin32.fa_assembly.RAST.CDS.891_mRNA and bin32.fa_assembly.RAST.CDS.2635_mRNA and bin32.fa_assembly.RAST.CDS.890 and bin32.fa_assembly.RAST.CDS.1501 and bin32.fa_assembly.RAST.CDS.2262_mRNA and bin32.fa_assembly.RAST.CDS.1023 and bin32.fa_assembly.RAST.CDS.1750 and bin32.fa_assembly.RAST.CDS.889.
- ATP + CoA + fa1 => PPi + AMP + fa1coa in the cytosol. FACOAL140(ISO) (EC 6.2.1.3), encoded by bin32.fa_assembly.RAST.CDS.2561_mRNA and bin32.fa_assembly.RAST.CDS.1878 and bin32.fa_assembly.RAST.CDS.1665_mRNA and bin32.fa_assembly.RAST.CDS.2561 and bin32.fa_assembly.RAST.CDS.1665 and bin32.fa_assembly.RAST.CDS.1878_mRNA.
- 3-Hydroxyoctodecanoyl-ACP <=> H2O + trans-Octodec-2-enoyl-ACP in the cytosol. trans-Octodec-2-enoyl-ACP hydro-lyase (EC 4.2.1.0), encoded by bin32.fa_assembly.RAST.CDS.728 and bin32.fa_assembly.RAST.CDS.727_mRNA and bin32.fa_assembly.RAST.CDS.727 and bin32.fa_assembly.RAST.CDS.728_mRNA.
- H2O + alpha-Methyl-D-glucoside <=> D-Glucose + Methanol in the cytosol. beta-glucosidase (methyl-alpha-D-glucoside) (EC 3.2.1.21), encoded by bin32.fa_assembly.RAST.CDS.2130 and bin32.fa_assembly.RAST.CDS.1607_mRNA and bin32.fa_assembly.RAST.CDS.2130_mRNA and bin32.fa_assembly.RAST.CDS.449_mRNA and bin32.fa_assembly.RAST.CDS.1607 and bin32.fa_assembly.RAST.CDS.1193_mRNA and bin32.fa_assembly.RAST.CDS.449 and bin32.fa_assembly.RAST.CDS.1193.
- H2O + beta-Methylglucoside <=> D-Glucose + Methanol in the cytosol. beta-glucosidase (EC 3.2.1.21), encoded by bin32.fa_assembly.RAST.CDS.2130 and bin32.fa_assembly.RAST.CDS.1607_mRNA and bin32.fa_assembly.RAST.CDS.2130_mRNA and bin32.fa_assembly.RAST.CDS.449_mRNA and bin32.fa_assembly.RAST.CDS.1607 and bin32.fa_assembly.RAST.CDS.1193_mRNA and bin32.fa_assembly.RAST.CDS.449 and bin32.fa_assembly.RAST.CDS.1193.
- ATP + CoA + fa11 => PPi + AMP + fa11coa in the cytosol. FACOAL170(ISO) (EC 6.2.1.3), encoded by bin32.fa_assembly.RAST.CDS.2561_mRNA and bin32.fa_assembly.RAST.CDS.1878 and bin32.fa_assembly.RAST.CDS.1665_mRNA and bin32.fa_assembly.RAST.CDS.2561 and bin32.fa_assembly.RAST.CDS.1665 and bin32.fa_assembly.RAST.CDS.1878_mRNA.
- 4-methyl-3-hydroxy-hexanoyl-ACP <=> H2O + 4-methyl-trans-hex-2-enoyl-ACP in the cytosol. 4-methyl-3-hydroxy-hexanoyl-ACP hydro-lyase (EC 4.2.1.0), encoded by bin32.fa_assembly.RAST.CDS.728 and bin32.fa_assembly.RAST.CDS.727_mRNA and bin32.fa_assembly.RAST.CDS.727 and bin32.fa_assembly.RAST.CDS.728_mRNA.
- ATP + CoA + fa3 => PPi + AMP + fa3coa in the cytosol. FACOAL150(ISO) (EC 6.2.1.3), encoded by bin32.fa_assembly.RAST.CDS.2561_mRNA and bin32.fa_assembly.RAST.CDS.1878 and bin32.fa_assembly.RAST.CDS.1665_mRNA and bin32.fa_assembly.RAST.CDS.2561 and bin32.fa_assembly.RAST.CDS.1665 and bin32.fa_assembly.RAST.CDS.1878_mRNA.
- CTP + 1,2-diisopentadecanoyl-sn-glycerol 3-phosphate => PPi + H+ + CDP-1,2-diisopentadecanoylglycerol in the cytosol. isopentadecanoyl-phosphatidate cytidylyltransferase (EC 2.7.7.41), encoded by bin32.fa_assembly.RAST.CDS.2508_mRNA and bin32.fa_assembly.RAST.CDS.2508.
- Glycerol-3-phosphate + CDP-1,2-diisopentadecanoylglycerol <=> CMP + Diisopentadecanoylphosphatidylglycerophosphate in the cytosol. isopentadecanoyl-CDPdiacylglycerol:sn-glycerol-3-phosphate 3-phosphatidyltransferase (EC 2.7.8.5), encoded by bin32.fa_assembly.RAST.CDS.1965 and bin32.fa_assembly.RAST.CDS.1965_mRNA.
- Phosphate + Glycogen <=> Glucose-1-phosphate + glycogen(n-1) in the cytosol. 1,4-alpha-glucan-branching enzyme, encoded by bin32.fa_assembly.RAST.CDS.437 and bin32.fa_assembly.RAST.CDS.2178_mRNA and bin32.fa_assembly.RAST.CDS.437_mRNA and bin32.fa_assembly.RAST.CDS.1020_mRNA and bin32.fa_assembly.RAST.CDS.1308_mRNA and bin32.fa_assembly.RAST.CDS.2178 and bin32.fa_assembly.RAST.CDS.1308 and bin32.fa_assembly.RAST.CDS.2391 and bin32.fa_assembly.RAST.CDS.1020 and bin32.fa_assembly.RAST.CDS.2391_mRNA.
- 0.524496 ATP + 0.644609 GTP + 0.400378 CTP + 0.432409 UTP => mRNA + 2.00189 PPi in the cytosol. mRNA synthesis, encoded by bin32.fa_assembly.RAST.CDS.864 and bin32.fa_assembly.RAST.CDS.599 and bin32.fa_assembly.RAST.CDS.1977 and bin32.fa_assembly.RAST.CDS.1478 and bin32.fa_assembly.RAST.CDS.1480_mRNA and bin32.fa_assembly.RAST.CDS.1977_mRNA and bin32.fa_assembly.RAST.CDS.2513 and bin32.fa_assembly.RAST.CDS.1480 and bin32.fa_assembly.RAST.CDS.1337_mRNA and bin32.fa_assembly.RAST.CDS.95_mRNA and bin32.fa_assembly.RAST.CDS.1479_mRNA and bin32.fa_assembly.RAST.CDS.1337 and bin32.fa_assembly.RAST.CDS.2513_mRNA and bin32.fa_assembly.RAST.CDS.1976_mRNA and bin32.fa_assembly.RAST.CDS.1833_mRNA and bin32.fa_assembly.RAST.CDS.1807 and bin32.fa_assembly.RAST.CDS.348_mRNA and bin32.fa_assembly.RAST.CDS.95 and bin32.fa_assembly.RAST.CDS.2665_mRNA and bin32.fa_assembly.RAST.CDS.599_mRNA and bin32.fa_assembly.RAST.CDS.1807_mRNA and bin32.fa_assembly.RAST.CDS.2665 and bin32.fa_assembly.RAST.CDS.1976 and bin32.fa_assembly.RAST.CDS.864_mRNA and bin32.fa_assembly.RAST.CDS.1478_mRNA and bin32.fa_assembly.RAST.CDS.348 and bin32.fa_assembly.RAST.CDS.1500 and bin32.fa_assembly.RAST.CDS.1479 and bin32.fa_assembly.RAST.CDS.1833 and bin32.fa_assembly.RAST.CDS.1500_mRNA.
- CTP + 1,2-diisoheptadecanoyl-sn-glycerol 3-phosphate => PPi + H+ + CDP-1,2-diisoheptadecanoylglycerol in the cytosol. isoheptadecanoyl-phosphatidate cytidylyltransferase (EC 2.7.7.41), encoded by bin32.fa_assembly.RAST.CDS.2508_mRNA and bin32.fa_assembly.RAST.CDS.2508.
- Glycerol-3-phosphate + CDP-1,2-diisoheptadecanoylglycerol <=> CMP + Diisoheptadecanoylphosphatidylglycerophosphate in the cytosol. isoheptadecanoyl-CDPdiacylglycerol:sn-glycerol-3-phosphate 3-phosphatidyltransferase (EC 2.7.8.5), encoded by bin32.fa_assembly.RAST.CDS.1965 and bin32.fa_assembly.RAST.CDS.1965_mRNA.
- Isopentenyldiphosphate + trans,trans,cis-Geranylgeranyl diphosphate => PPi + H+ + ditrans,dicis-Pentaprenyl diphosphate in the cytosol. trans,trans,cis-geranylgeranyl-diphosphate:isopentenyl-diphosphategeranylgeranylcistransferase (EC 2.5.1.31, 2.5.1.-), encoded by bin32.fa_assembly.RAST.CDS.2507 and bin32.fa_assembly.RAST.CDS.2507_mRNA.
- Isopentenyldiphosphate + ditrans,dicis-Pentaprenyl diphosphate => PPi + H+ + ditrans,tricis-Hexaprenyl diphosphate in the cytosol. ditrans,dicis-pentaprenyl-diphosphate:isopentenyl-diphosphatepentaprenylcistransferase (EC 2.5.1.31, 2.5.1.-), encoded by bin32.fa_assembly.RAST.CDS.2507 and bin32.fa_assembly.RAST.CDS.2507_mRNA.
- Isopentenyldiphosphate + ditrans,tricis-Hexaprenyl diphosphate => PPi + H+ + ditrans,tetracis-Heptaprenyl diphosphate in the cytosol. ditrans,tricis-hexaprenyl-diphosphate:isopentenyl-diphosphatehexaprenylcistransferase (EC 2.5.1.31, 2.5.1.-), encoded by bin32.fa_assembly.RAST.CDS.2507 and bin32.fa_assembly.RAST.CDS.2507_mRNA.
- Isopentenyldiphosphate + ditrans,tetracis-Heptaprenyl diphosphate => PPi + H+ + ditrans,pentacis-Octaprenyl diphosphate in the cytosol. ditrans,tetracis-heptaprenyl-diphosphate:isopentenyl-diphosphateheptaprenylcistransferase (EC 2.5.1.31, 2.5.1.-), encoded by bin32.fa_assembly.RAST.CDS.2507 and bin32.fa_assembly.RAST.CDS.2507_mRNA.
- Isopentenyldiphosphate + ditrans,pentacis-Octaprenyl diphosphate => PPi + H+ + ditrans,hexacis-Nonaprenyl diphosphate in the cytosol. ditrans,pentacis-octaprenyl-diphosphate:isopentenyl-diphosphateoctaprenylcistransferase (EC 2.5.1.31, 2.5.1.-), encoded by bin32.fa_assembly.RAST.CDS.2507 and bin32.fa_assembly.RAST.CDS.2507_mRNA.
- Isopentenyldiphosphate + ditrans,hexacis-Nonaprenyl diphosphate => PPi + H+ + all trans Decaprenyl diphosphate in the cytosol. ditrans,hexacis-nonaprenyl-diphosphate:isopentenyl-diphosphatenonaprenylcistransferase (EC 2.5.1.31, 2.5.1.-), encoded by bin32.fa_assembly.RAST.CDS.2507 and bin32.fa_assembly.RAST.CDS.2507_mRNA.
- Isopentenyldiphosphate + all trans Decaprenyl diphosphate => PPi + H+ + Bactoprenyl diphosphate in the cytosol. di-trans,poly-cis-decaprenyl-diphosphate:isopentenyl-diphosphate undecaprenylcistransferase (EC 2.5.1.31, 2.5.1.-), encoded by bin32.fa_assembly.RAST.CDS.2507 and bin32.fa_assembly.RAST.CDS.2507_mRNA.
- H2O + 5-Hydroxyisourate => CO2 + H+ + (R)-Allantoin in the cytosol. rxn04132, no gene assigned.
- H2O + 5-Hydroxyisourate => CO2 + H+ + Allantoin in the cytosol. rxn04133, no gene assigned.
- NH3 + Glyoxalate => H2O + Iminoglycine in the cytosol. RXN-13329, no gene assigned.
- Isopentenyldiphosphate + all-trans-Heptaprenyl diphosphate => Farnesylfarnesylgeraniol + PPi + H+ in the cytosol. rxn12008 (EC 2.5.1.-), no gene assigned.
- 2 Phosphatidylglycerol dioctadecanoyl => Glycerol + Stearoylcardiolipin (B. subtilis) in the cytosol. stearoyl-cardiolipin synthase, no gene assigned.
- CoA + Indolepyruvate + Oxidizedferredoxin <=> CO2 + S-2-(Indol-3-yl)acetyl-CoA + Reducedferredoxin in the cytosol. 3-(indol-3-yl)pyruvate:ferredoxin oxidoreductase (decarboxylating,CoA-indole-acetylating) (EC 1.2.7.8), encoded by bin32.fa_assembly.RAST.CDS.2426 and bin32.fa_assembly.RAST.CDS.2425 and bin32.fa_assembly.RAST.CDS.2425_mRNA and bin32.fa_assembly.RAST.CDS.1674_mRNA and bin32.fa_assembly.RAST.CDS.2426_mRNA and bin32.fa_assembly.RAST.CDS.1674.
- 2 H+ + 2 Reducedferredoxin <=> 2 Oxidizedferredoxin + H2 in the cytosol. hydrogen:ferredoxin oxidoreductase (EC 1.12.99.-, 1.12.7.2), encoded by bin32.fa_assembly.RAST.CDS.2199_mRNA and bin32.fa_assembly.RAST.CDS.2199.
- NADPH + 2 Oxidizedferredoxin => NADP + H+ + 2 Reducedferredoxin in the cytosol. Ferredoxin:NADP+ oxidoreductase (EC 1.18.1.2), encoded by bin32.fa_assembly.RAST.CDS.1508_mRNA and bin32.fa_assembly.RAST.CDS.1508.

Genes: bin32.fa_assembly.RAST.CDS.2561_mRNA, bin32.fa_assembly.RAST.CDS.1878, bin32.fa_assembly.RAST.CDS.1665_mRNA, bin32.fa_assembly.RAST.CDS.2561, bin32.fa_assembly.RAST.CDS.1665, bin32.fa_assembly.RAST.CDS.1878_mRNA, bin32.fa_assembly.RAST.CDS.2234, bin32.fa_assembly.RAST.CDS.2234_mRNA, bin32.fa_assembly.RAST.CDS.1965, bin32.fa_assembly.RAST.CDS.1965_mRNA, bin32.fa_assembly.RAST.CDS.2508_mRNA, bin32.fa_assembly.RAST.CDS.2508, bin32.fa_assembly.RAST.CDS.236, bin32.fa_assembly.RAST.CDS.236_mRNA, bin32.fa_assembly.RAST.CDS.1027, bin32.fa_assembly.RAST.CDS.577, bin32.fa_assembly.RAST.CDS.1027_mRNA, bin32.fa_assembly.RAST.CDS.577_mRNA, bin32.fa_assembly.RAST.CDS.1065_mRNA, bin32.fa_assembly.RAST.CDS.1065, bin32.fa_assembly.RAST.CDS.728, bin32.fa_assembly.RAST.CDS.727_mRNA, bin32.fa_assembly.RAST.CDS.727, bin32.fa_assembly.RAST.CDS.728_mRNA, bin32.fa_assembly.RAST.CDS.2611_mRNA, bin32.fa_assembly.RAST.CDS.2611, bin32.fa_assembly.RAST.CDS.1739_mRNA, bin32.fa_assembly.RAST.CDS.1739, bin32.fa_assembly.RAST.CDS.2507, bin32.fa_assembly.RAST.CDS.2507_mRNA, bin32.fa_assembly.RAST.CDS.2114_mRNA, bin32.fa_assembly.RAST.CDS.1450_mRNA, bin32.fa_assembly.RAST.CDS.2423, bin32.fa_assembly.RAST.CDS.2423_mRNA, bin32.fa_assembly.RAST.CDS.2114, bin32.fa_assembly.RAST.CDS.1450, bin32.fa_assembly.RAST.CDS.2000_mRNA, bin32.fa_assembly.RAST.CDS.2000, bin32.fa_assembly.RAST.CDS.974, bin32.fa_assembly.RAST.CDS.2065, bin32.fa_assembly.RAST.CDS.1790, bin32.fa_assembly.RAST.CDS.1410, bin32.fa_assembly.RAST.CDS.1804_mRNA, bin32.fa_assembly.RAST.CDS.1393, bin32.fa_assembly.RAST.CDS.2197, bin32.fa_assembly.RAST.CDS.2497, bin32.fa_assembly.RAST.CDS.626_mRNA, bin32.fa_assembly.RAST.CDS.2501_mRNA, bin32.fa_assembly.RAST.CDS.1456, bin32.fa_assembly.RAST.CDS.151_mRNA, bin32.fa_assembly.RAST.CDS.1789_mRNA, bin32.fa_assembly.RAST.CDS.1457_mRNA, bin32.fa_assembly.RAST.CDS.2359, bin32.fa_assembly.RAST.CDS.1605, bin32.fa_assembly.RAST.CDS.309_mRNA, bin32.fa_assembly.RAST.CDS.2063_mRNA, bin32.fa_assembly.RAST.CDS.1559, bin32.fa_assembly.RAST.CDS.1858, bin32.fa_assembly.RAST.CDS.260, bin32.fa_assembly.RAST.CDS.1702, bin32.fa_assembly.RAST.CDS.1702_mRNA, bin32.fa_assembly.RAST.CDS.2220_mRNA, bin32.fa_assembly.RAST.CDS.2612, bin32.fa_assembly.RAST.CDS.2009, bin32.fa_assembly.RAST.CDS.1786, bin32.fa_assembly.RAST.CDS.2458, bin32.fa_assembly.RAST.CDS.1537, bin32.fa_assembly.RAST.CDS.1456_mRNA, bin32.fa_assembly.RAST.CDS.1912, bin32.fa_assembly.RAST.CDS.970, bin32.fa_assembly.RAST.CDS.288, bin32.fa_assembly.RAST.CDS.2638, bin32.fa_assembly.RAST.CDS.2501, bin32.fa_assembly.RAST.CDS.1786_mRNA, bin32.fa_assembly.RAST.CDS.1431, bin32.fa_assembly.RAST.CDS.2112_mRNA, bin32.fa_assembly.RAST.CDS.1292, bin32.fa_assembly.RAST.CDS.188, bin32.fa_assembly.RAST.CDS.626, bin32.fa_assembly.RAST.CDS.1784, bin32.fa_assembly.RAST.CDS.459_mRNA, bin32.fa_assembly.RAST.CDS.430, bin32.fa_assembly.RAST.CDS.143, bin32.fa_assembly.RAST.CDS.2638_mRNA, bin32.fa_assembly.RAST.CDS.2112, bin32.fa_assembly.RAST.CDS.1790_mRNA, bin32.fa_assembly.RAST.CDS.1788_mRNA, bin32.fa_assembly.RAST.CDS.1785, bin32.fa_assembly.RAST.CDS.1605_mRNA, bin32.fa_assembly.RAST.CDS.310_mRNA, bin32.fa_assembly.RAST.CDS.1457, bin32.fa_assembly.RAST.CDS.1788, bin32.fa_assembly.RAST.CDS.1350, bin32.fa_assembly.RAST.CDS.1785_mRNA, bin32.fa_assembly.RAST.CDS.1504, bin32.fa_assembly.RAST.CDS.1782_mRNA, bin32.fa_assembly.RAST.CDS.974_mRNA, bin32.fa_assembly.RAST.CDS.2065_mRNA, bin32.fa_assembly.RAST.CDS.151, bin32.fa_assembly.RAST.CDS.310, bin32.fa_assembly.RAST.CDS.260_mRNA, bin32.fa_assembly.RAST.CDS.1782, bin32.fa_assembly.RAST.CDS.1393_mRNA, bin32.fa_assembly.RAST.CDS.2636, bin32.fa_assembly.RAST.CDS.402_mRNA, bin32.fa_assembly.RAST.CDS.607, bin32.fa_assembly.RAST.CDS.1431_mRNA, bin32.fa_assembly.RAST.CDS.1781_mRNA, bin32.fa_assembly.RAST.CDS.362_mRNA, bin32.fa_assembly.RAST.CDS.152, bin32.fa_assembly.RAST.CDS.1338, bin32.fa_assembly.RAST.CDS.2221_mRNA, bin32.fa_assembly.RAST.CDS.736, bin32.fa_assembly.RAST.CDS.2084_mRNA, bin32.fa_assembly.RAST.CDS.736_mRNA, bin32.fa_assembly.RAST.CDS.288_mRNA, bin32.fa_assembly.RAST.CDS.277, bin32.fa_assembly.RAST.CDS.2063, bin32.fa_assembly.RAST.CDS.2064, bin32.fa_assembly.RAST.CDS.2084, bin32.fa_assembly.RAST.CDS.2497_mRNA, bin32.fa_assembly.RAST.CDS.2564_mRNA, bin32.fa_assembly.RAST.CDS.1789, bin32.fa_assembly.RAST.CDS.309, bin32.fa_assembly.RAST.CDS.402, bin32.fa_assembly.RAST.CDS.2197_mRNA, bin32.fa_assembly.RAST.CDS.1701_mRNA, bin32.fa_assembly.RAST.CDS.2221, bin32.fa_assembly.RAST.CDS.1783, bin32.fa_assembly.RAST.CDS.2064_mRNA, bin32.fa_assembly.RAST.CDS.1338_mRNA, bin32.fa_assembly.RAST.CDS.1791_mRNA, bin32.fa_assembly.RAST.CDS.1292_mRNA, bin32.fa_assembly.RAST.CDS.2253_mRNA, bin32.fa_assembly.RAST.CDS.1781, bin32.fa_assembly.RAST.CDS.2511, bin32.fa_assembly.RAST.CDS.459, bin32.fa_assembly.RAST.CDS.152_mRNA, bin32.fa_assembly.RAST.CDS.362, bin32.fa_assembly.RAST.CDS.1537_mRNA, bin32.fa_assembly.RAST.CDS.1783_mRNA, bin32.fa_assembly.RAST.CDS.188_mRNA, bin32.fa_assembly.RAST.CDS.143_mRNA, bin32.fa_assembly.RAST.CDS.1505, bin32.fa_assembly.RAST.CDS.1791, bin32.fa_assembly.RAST.CDS.2220, bin32.fa_assembly.RAST.CDS.1410_mRNA, bin32.fa_assembly.RAST.CDS.2253, bin32.fa_assembly.RAST.CDS.1784_mRNA, bin32.fa_assembly.RAST.CDS.277_mRNA, bin32.fa_assembly.RAST.CDS.607_mRNA, bin32.fa_assembly.RAST.CDS.1121_mRNA, bin32.fa_assembly.RAST.CDS.2564, bin32.fa_assembly.RAST.CDS.1121, bin32.fa_assembly.RAST.CDS.1701, bin32.fa_assembly.RAST.CDS.1804, bin32.fa_assembly.RAST.CDS.729_mRNA, bin32.fa_assembly.RAST.CDS.729, bin32.fa_assembly.RAST.CDS.956, bin32.fa_assembly.RAST.CDS.1618, bin32.fa_assembly.RAST.CDS.1022_mRNA, bin32.fa_assembly.RAST.CDS.1606_mRNA, bin32.fa_assembly.RAST.CDS.314, bin32.fa_assembly.RAST.CDS.891, bin32.fa_assembly.RAST.CDS.445_mRNA, bin32.fa_assembly.RAST.CDS.1023_mRNA, bin32.fa_assembly.RAST.CDS.1606, bin32.fa_assembly.RAST.CDS.65_mRNA, bin32.fa_assembly.RAST.CDS.314_mRNA, bin32.fa_assembly.RAST.CDS.1618_mRNA, bin32.fa_assembly.RAST.CDS.291_mRNA, bin32.fa_assembly.RAST.CDS.65, bin32.fa_assembly.RAST.CDS.2262, bin32.fa_assembly.RAST.CDS.445, bin32.fa_assembly.RAST.CDS.887, bin32.fa_assembly.RAST.CDS.1022, bin32.fa_assembly.RAST.CDS.1501_mRNA, bin32.fa_assembly.RAST.CDS.890_mRNA, bin32.fa_assembly.RAST.CDS.889_mRNA, bin32.fa_assembly.RAST.CDS.291, bin32.fa_assembly.RAST.CDS.887_mRNA, bin32.fa_assembly.RAST.CDS.2635, bin32.fa_assembly.RAST.CDS.1750_mRNA, bin32.fa_assembly.RAST.CDS.891_mRNA, bin32.fa_assembly.RAST.CDS.2635_mRNA, bin32.fa_assembly.RAST.CDS.890, bin32.fa_assembly.RAST.CDS.1501, bin32.fa_assembly.RAST.CDS.2262_mRNA, bin32.fa_assembly.RAST.CDS.1023, bin32.fa_assembly.RAST.CDS.1750, bin32.fa_assembly.RAST.CDS.889, bin32.fa_assembly.RAST.CDS.2130, bin32.fa_assembly.RAST.CDS.1607_mRNA, bin32.fa_assembly.RAST.CDS.2130_mRNA, bin32.fa_assembly.RAST.CDS.449_mRNA, bin32.fa_assembly.RAST.CDS.1607, bin32.fa_assembly.RAST.CDS.1193_mRNA, bin32.fa_assembly.RAST.CDS.449, bin32.fa_assembly.RAST.CDS.1193, bin32.fa_assembly.RAST.CDS.2426, bin32.fa_assembly.RAST.CDS.2425, bin32.fa_assembly.RAST.CDS.2425_mRNA, bin32.fa_assembly.RAST.CDS.1674_mRNA, bin32.fa_assembly.RAST.CDS.2426_mRNA, bin32.fa_assembly.RAST.CDS.1674, bin32.fa_assembly.RAST.CDS.437, bin32.fa_assembly.RAST.CDS.2178_mRNA, bin32.fa_assembly.RAST.CDS.437_mRNA, bin32.fa_assembly.RAST.CDS.1020_mRNA, bin32.fa_assembly.RAST.CDS.1308_mRNA, bin32.fa_assembly.RAST.CDS.2178, bin32.fa_assembly.RAST.CDS.1308, bin32.fa_assembly.RAST.CDS.2391, bin32.fa_assembly.RAST.CDS.1020, bin32.fa_assembly.RAST.CDS.2391_mRNA, bin32.fa_assembly.RAST.CDS.266, bin32.fa_assembly.RAST.CDS.972, bin32.fa_assembly.RAST.CDS.673, bin32.fa_assembly.RAST.CDS.2579, bin32.fa_assembly.RAST.CDS.864, bin32.fa_assembly.RAST.CDS.599, bin32.fa_assembly.RAST.CDS.1977, bin32.fa_assembly.RAST.CDS.1478, bin32.fa_assembly.RAST.CDS.1480_mRNA, bin32.fa_assembly.RAST.CDS.1977_mRNA, bin32.fa_assembly.RAST.CDS.2513, bin32.fa_assembly.RAST.CDS.1480, bin32.fa_assembly.RAST.CDS.1337_mRNA, bin32.fa_assembly.RAST.CDS.95_mRNA, bin32.fa_assembly.RAST.CDS.1479_mRNA, bin32.fa_assembly.RAST.CDS.1337, bin32.fa_assembly.RAST.CDS.2513_mRNA, bin32.fa_assembly.RAST.CDS.1976_mRNA, bin32.fa_assembly.RAST.CDS.1833_mRNA, bin32.fa_assembly.RAST.CDS.1807, bin32.fa_assembly.RAST.CDS.348_mRNA, bin32.fa_assembly.RAST.CDS.95, bin32.fa_assembly.RAST.CDS.2665_mRNA, bin32.fa_assembly.RAST.CDS.599_mRNA, bin32.fa_assembly.RAST.CDS.1807_mRNA, bin32.fa_assembly.RAST.CDS.2665, bin32.fa_assembly.RAST.CDS.1976, bin32.fa_assembly.RAST.CDS.864_mRNA, bin32.fa_assembly.RAST.CDS.1478_mRNA, bin32.fa_assembly.RAST.CDS.348, bin32.fa_assembly.RAST.CDS.1500, bin32.fa_assembly.RAST.CDS.1479, bin32.fa_assembly.RAST.CDS.1833, bin32.fa_assembly.RAST.CDS.1500_mRNA, bin32.fa_assembly.RAST.CDS.1508_mRNA, bin32.fa_assembly.RAST.CDS.1508, bin32.fa_assembly.RAST.CDS.2199_mRNA, bin32.fa_assembly.RAST.CDS.2199